Enterobacter-Hormaechei (paromita98/RECONSTRUCTION-OF-GENOME-SCALE-METABOLIC-MODEL): alpha-linolenate metabolites biosynthesis
Organism: Enterobacter hormaechei
25 reactions and 1 gene.

1. Phosphatidylcholine 2-acylhydrolase, EC 3.1.1.4
   H2O + Lecithin <=> H+ + Carboxylic acid + 2-Lysolecithin  (cytosol)
   Genes: NZ_CP035385_1_196952_197818

2. Plasmenylethanolamine 2-acylhydrolase, EC 3.1.1.4
   H2O + Plasmenylethanolamine <=> H+ + Carboxylic acid + 1-Alkenylglycerophosphoethanolamine  (cytosol)
   Genes: NZ_CP035385_1_196952_197818

3. Plasmanylcholine 2-acylhydrolase, EC 3.1.1.4
   H2O + 1-Radyl-2-acyl-sn-glycero-3-phosphocholine <=> H+ + Carboxylic acid + 1-Alkyl-sn-glycero-3-phosphocholine  (cytosol)
   Genes: NZ_CP035385_1_196952_197818

4. Plasmenylcholine 2-acylhydrolase, EC 3.1.1.4
   H2O + Plasmenylcholine <=> H+ + Carboxylic acid + 1-Alkenylglycerophosphocholine  (cytosol)
   Genes: NZ_CP035385_1_196952_197818

5. Plasmenylcholine 2-acylhydrolase, EC 3.1.1.4
   H2O + Plasmenylcholine <=> H+ + 1-Alkenylglycerophosphocholine + Alkanate  (cytosol)
   Genes: NZ_CP035385_1_196952_197818

6. Phospholipase A2 (phosphatidate, n-C12:0) (periplasm), EC 3.1.1.4
   H2O + 1,2-didodecanoyl-sn-glycerol 3-phosphate => 2 H+ + ddca + 1-dodecanoyl-sn-glycerol 3-phosphate  (cytosol)
   Genes: NZ_CP035385_1_196952_197818

7. Phospholipase A2 (phosphatidate, n-C14:0) (periplasm), EC 3.1.1.4
   H2O + 1,2-ditetradecanoyl-sn-glycerol 3-phosphate => 2 H+ + Myristic acid + 1-tetradecanoyl-sn-glycerol 3-phosphate  (cytosol)
   Genes: NZ_CP035385_1_196952_197818

8. Phospholipase A2 (phosphatidate, n-C14:1) (periplasm), EC 3.1.1.4
   H2O + 1,2-ditetradec-7-enoyl-sn-glycerol 3-phosphate => H+ + 1-tetradec-7-enoyl-sn-glycerol 3-phosphate + tetradecenoate  (cytosol)
   Genes: NZ_CP035385_1_196952_197818

9. Phospholipase A2 (phosphatidate, n-C16:0) (periplasm), EC 3.1.1.4
   H2O + 1,2-dihexadecanoyl-sn-glycerol 3-phosphate => H+ + Palmitate + 1-hexadecanoyl-sn-glycerol 3-phosphate  (cytosol)
   Genes: NZ_CP035385_1_196952_197818

10. Phospholipase A2 (phosphatidate, n-C16:1) (periplasm), EC 3.1.1.4
   H2O + 1,2-dihexadec-9-enoyl-sn-glycerol 3-phosphate => H+ + 1-hexadec-9-enoyl-sn-glycerol 3-phosphate + hexadecenoate  (cytosol)
   Genes: NZ_CP035385_1_196952_197818

11. Phospholipase A2 (phosphatidate, n-C18:0) (periplasm), EC 3.1.1.4
   H2O + 1,2-dioctadecanoyl-sn-glycerol 3-phosphate => 2 H+ + 1-octadecanoyl-sn-glycerol 3-phosphate + ocdca  (cytosol)
   Genes: NZ_CP035385_1_196952_197818

12. Phospholipase A2 (phosphatidate, n-C18:1) (periplasm), EC 3.1.1.4
   H2O + 1,2-dioctadec-11-enoyl-sn-glycerol 3-phosphate => H+ + 1-octadec-11-enoyl-sn-glycerol 3-phosphate + octadecenoate  (cytosol)
   Genes: NZ_CP035385_1_196952_197818

13. Phospholipase A2 (phosphatidylethanolamine, n-C12:0) (periplasm), EC 3.1.1.4
   H2O + phosphatidylethanolamine didodecanoyl => H+ + ddca + 1-Acyl-sn-glycero-3-phosphoethanolamine dodecanoyl  (cytosol)
   Genes: NZ_CP035385_1_196952_197818

14. Phospholipase A2 (phosphatidylethanolamine, n-C14:0) (periplasm), EC 3.1.1.4
   H2O + phosphatidylethanolamine ditetradecanoyl => H+ + Myristic acid + 1-Acyl-sn-glycero-3-phosphoethanolamine tetradecanoyl  (cytosol)
   Genes: NZ_CP035385_1_196952_197818

15. Phospholipase A2 (phosphatidylethanolamine, n-C14:1) (periplasm), EC 3.1.1.4
   H2O + phosphatidylethanolamine ditetradec-7-enoyl => H+ + tetradecenoate + 1-Acyl-sn-glycero-3-phosphoethanolamine tetradec-7-enoyl  (cytosol)
   Genes: NZ_CP035385_1_196952_197818

16. Phospholipase A2 (phosphatidylethanolamine, n-C16:0) (periplasm), EC 3.1.1.4
   H2O + phosphatidylethanolamine dihexadecanoyl => H+ + Palmitate + 1-Acyl-sn-glycero-3-phosphoethanolamine hexadecanoyl  (cytosol)
   Genes: NZ_CP035385_1_196952_197818

17. Phospholipase A2 (phosphatidylethanolamine, n-C16:1) (periplasm), EC 3.1.1.4
   H2O + phosphatidylethanolamine dihexadec-9enoyl => H+ + hexadecenoate + 1-Acyl-sn-glycero-3-phosphoethanolamine hexadec-9-enoyl  (cytosol)
   Genes: NZ_CP035385_1_196952_197818

18. Phospholipase A2 (phosphatidylethanolamine, n-C18:1) (periplasm), EC 3.1.1.4
   H2O + phosphatidylethanolamine dioctadec-11-enoyl => H+ + octadecenoate + L-2-Lysophosphatidylethanolamine  (cytosol)
   Genes: NZ_CP035385_1_196952_197818

19. Phospholipase A2 (phosphatidylglycerol, n-C12:0) (periplasm), EC 3.1.1.4
   H2O + Phosphatidylglycerol didodecanoyl => H+ + ddca + 1-Acyl-sn-glycero-3-phosphoglycerol dodecanoyl  (cytosol)
   Genes: NZ_CP035385_1_196952_197818

20. Phospholipase A2 (phosphatidylglycerol, n-C14:0) (periplasm), EC 3.1.1.4
   H2O + Phosphatidylglycerol ditetradecanoyl => H+ + Myristic acid + 1-Acyl-sn-glycero-3-phosphoglycerol tetradecanoyl  (cytosol)
   Genes: NZ_CP035385_1_196952_197818

21. Phospholipase A2 (phosphatidylglycerol, n-C14:1) (periplasm), EC 3.1.1.4
   H2O + Phosphatidylglycerol ditetradec-7-enoyl => H+ + tetradecenoate + 1-Acyl-sn-glycero-3-phosphoglycerol tetradec-7-enoyl  (cytosol)
   Genes: NZ_CP035385_1_196952_197818

22. Phospholipase A2 (phosphatidylglycerol, n-C16:0) (periplasm), EC 3.1.1.4
   H2O + Phosphatidylglycerol dihexadecanoyl => H+ + Palmitate + 1-Acyl-sn-glycero-3-phosphoglycerol hexadecanoyl  (cytosol)
   Genes: NZ_CP035385_1_196952_197818

23. Phospholipase A2 (phosphatidylglycerol, n-C16:1) (periplasm), EC 3.1.1.4
   H2O + Phosphatidylglycerol dihexadec-9-enoyl => H+ + hexadecenoate + 1-Acyl-sn-glycero-3-phosphoglycerol hexadec-9-enoyl  (cytosol)
   Genes: NZ_CP035385_1_196952_197818

24. Phospholipase A2 (phosphatidylglycerol, n-C18:0) (periplasm), EC 3.1.1.4
   H2O + Phosphatidylglycerol dioctadecanoyl => H+ + ocdca + 1-Acyl-sn-glycero-3-phosphoglycerol octadecanoyl  (cytosol)
   Genes: NZ_CP035385_1_196952_197818

25. Phospholipase A2 (phosphatidylglycerol, n-C18:1) (periplasm), EC 3.1.1.4
   H2O + Phosphatidylglycerol dioctadec-11-enoyl => H+ + octadecenoate + 1-Acyl-sn-glycero-3-phosphoglycerol octadec-11-enoyl  (cytosol)
   Genes: NZ_CP035385_1_196952_197818